Arginine and proline metabolism in Polymorphum gilvum SL003B-26A1
Subsystem of KBase model GCF_000192745.1, a genome-scale metabolic model of Polymorphum gilvum SL003B-26A1. It holds 21 reactions and 25 genes.
The model file names no subsystems; reactions are grouped by the subsystem or pathway that their identifiers have in BiGG, VMH, KEGG or MetaCyc, so a group may be only a fragment of its pathway.

1. Proline dehydrogenase, EC 1.5.99.8
   FAD + L-Proline ⇌ FADH2 + 1-Pyrroline-5-carboxylate  (cytosol)
   Genes: SL003B_RS18665

2. L-Proline:NADP+ 5-oxidoreductase, EC 1.5.1.2
   NADP + L-Proline ⇌ NADPH + 2 H+ + 1-Pyrroline-5-carboxylate  (cytosol)
   Genes: SL003B_RS06070

3. L-Proline:NAD+ 5-oxidoreductase, EC 1.5.1.2
   NAD + L-Proline ⇌ NADH + 2 H+ + 1-Pyrroline-5-carboxylate  (cytosol)
   Genes: SL003B_RS06070

4. N2-Acetyl-L-ornithine:2-oxoglutarate aminotransferase, EC 2.6.1.11
   2-Oxoglutarate + N-Acetylornithine ⇌ L-Glutamate + 2-Acetamido-5-oxopentanoate  (cytosol)
   Genes: SL003B_RS16520

5. ATP:L-glutamate 5-phosphotransferase, EC 2.7.2.11
   ATP + L-Glutamate ⇌ ADP + L-Glutamyl 5-phosphate  (cytosol)
   Genes: SL003B_RS20930

6. L-glutamate-5-semialdehyde:NADP+ 5-oxidoreductase (phosphorylating), EC 1.2.1.41
   NADPH + H+ + L-Glutamyl 5-phosphate → NADP + Phosphate + L-Glutamate5-semialdehyde  (cytosol)
   Genes: SL003B_RS20935

7. L-glutamate 5-semialdehyde dehydratase (spontaneous)
   L-Glutamate5-semialdehyde → H2O + H+ + 1-Pyrroline-5-carboxylate  (cytosol)

8. L-Glutamate 5-semialdehyde:NAD+ oxidoreductase, EC 1.2.1.88, 1.5.1.12
   H2O + NAD + L-Glutamate5-semialdehyde → NADH + L-Glutamate + 2 H+  (cytosol)
   Genes: SL003B_RS18665

9. Acetyl-CoA:L-glutamate N-acetyltransferase, EC 2.3.1.1
   Acetyl-CoA + L-Glutamate → CoA + H+ + N-Acetyl-L-glutamate  (cytosol)
   Genes: SL003B_RS02310

10. N2-Acetyl-L-ornithine:L-glutamate N-acetyltransferase, EC 2.3.1.35
   L-Glutamate + N-Acetylornithine ⇌ Ornithine + N-Acetyl-L-glutamate  (cytosol)
   Genes: SL003B_RS02310

11. L-ornithine carboxy-lyase (putrescine-forming), EC 4.1.1.17
   Ornithine + H+ → CO2 + Putrescine  (cytosol)
   Genes: SL003B_RS06640

12. N2-Acetyl-L-ornithine amidohydrolase, EC 3.5.1.14, 3.5.1.16
   H2O + N-Acetylornithine ⇌ Acetate + Ornithine  (cytosol)
   Genes: SL003B_RS11415 and SL003B_RS14515 and SL003B_RS13350

13. Carbamoyl-phosphate:L-ornithine carbamoyltransferase, EC 2.1.3.3
   Ornithine + Carbamoylphosphate → Phosphate + H+ + Citrulline  (cytosol)
   Genes: SL003B_RS16515

14. ATP:N-acetyl-L-glutamate 5-phosphotransferase, EC 2.7.2.8
   ATP + N-Acetyl-L-glutamate ⇌ ADP + n-acetylglutamyl-phosphate  (cytosol)
   Genes: SL003B_RS02180 and SL003B_RS18350

15. N-acetyl-L-glutamate-5-semialdehyde:NADP+ 5-oxidoreductase (phosphrylating), EC 1.2.1.38
   NADPH + H+ + n-acetylglutamyl-phosphate → NADP + Phosphate + 2-Acetamido-5-oxopentanoate  (cytosol)
   Genes: SL003B_RS00775

16. L-arginine carboxy-lyase (agmatine-forming), EC 4.1.1.19
   L-Arginine + H+ → CO2 + Agmatine  (cytosol)
   Genes: SL003B_RS06640

17. Agmatine amidinohydrolase, EC 3.5.3.11
   H2O + Agmatine → Urea + Putrescine  (cytosol)
   Genes: SL003B_RS13435 and SL003B_RS07960

18. trans-4-Hydroxy-L-proline:(acceptor) oxidoreductase, EC 1.5.-.-
   FAD + trans-4-Hydroxy-L-proline ⇌ FADH2 + 3-Hydroxy-L-1-pyrroline-5-carboxylate  (cytosol)
   Genes: SL003B_RS18665

19. 4-Aminobutyraldehyde:NAD+ oxidoreductase, EC 1.2.1.3
   H2O + NADP + 4-Aminobutanal → NADPH + 2 H+ + GABA  (cytosol)
   Genes: SL003B_RS17965 and SL003B_RS17795 and SL003B_RS16010 and SL003B_RS15915 and SL003B_RS05645

20. 4-aminobutanal:NAD+ 1-oxidoreductase, EC 1.2.1.-, 1.2.1.19, 1.2.1.3
   H2O + NAD + 4-Aminobutanal → NADH + 2 H+ + GABA  (cytosol)
   Genes: (SL003B_RS17965 and SL003B_RS17795 and SL003B_RS15915 and SL003B_RS16010 and SL003B_RS05645) or SL003B_RS19375

21. Urea-1-carboxylate amidohydrolase, EC 3.5.1.54
   H2O + 3 H+ + Allophanate → 2 CO2 + 2 NH3  (cytosol)
   Genes: SL003B_RS09970 or (SL003B_RS03690 and SL003B_RS03695)

Genes: SL003B_RS20930, SL003B_RS02310, SL003B_RS06640, SL003B_RS18665, SL003B_RS16520, SL003B_RS02180, SL003B_RS18350, SL003B_RS06070, SL003B_RS11415, SL003B_RS14515, SL003B_RS13350, SL003B_RS13435, SL003B_RS07960, SL003B_RS17965, SL003B_RS17795, SL003B_RS16010, SL003B_RS15915, SL003B_RS05645, SL003B_RS19375, SL003B_RS20935, SL003B_RS00775, SL003B_RS09970, SL003B_RS03690, SL003B_RS03695, SL003B_RS16515